# De Novo Triacylglycerol Biosynthesis TG(20:0/14:0/i-16:0) (SMP0101817, PW102857)

Organism: Mus musculus
Category: Metabolic
Propagated by homology from PW034564

## Summary
A triglyceride (TG, triacylglycerol, TAG, or triacylglyceride) is an ester derived from glycerol and three fatty acids. Triglycerides are the main constituents of body fat in humans and other animals, as well as vegetable fat. They are also present in the blood to enable the bidirectional transference of adipose fat and blood glucose from the liver, and are a major component of human skin oils (Wikipedia). De novo biosynthesis of triglycerides is also known as the phosphatidic acid pathway, and it is mainly associated with the liver and adipose tissue. All membrane-localized enzymes are coloured dark green in the image. First, dihydroxyacetone phosphate (or glycerone phosphate) from glycolysis is used by the cytosolic enzyme glycerol-3-phosphate dehydrogenase [NAD(+)] to synthesize sn-glycerol 3-phosphate. Second, the mitochondrial outer membrane enzyme glycerol-3-phosphate acyltransferase esterifies an acyl-group to the sn-1 position of sn-glycerol 3-phosphate to form 1-acyl-sn-glycerol 3-phosphate (lysophosphatidic acid or LPA). The next three steps are localized to the endoplasmic reticulum membrane. The enzyme 1-acyl-sn-glycerol-3-phosphate acyltransferase converts LPA into phosphatidic acid (1,2-diacyl-sn-glycerol 3-phosphate) by esterifying an acyl-group to the sn-2 position of the glycerol backbone. Next, magnesium-dependent phosphatidate phosphatase catalyzes the conversion of phosphatidic acid into diacylglycerol. Last, the enzyme diacylglycerol O-acyltransferase synthesizes triacylglycerol from diacylglycerol and a fatty acyl-CoA.

## Proteins
Diacylglycerol O-acyltransferase 1 (Dgat1, Q9Z2A7); Glycerol-3-phosphate acyltransferase 1, mitochondrial (Gpam, Q61586); Phosphatidate phosphatase LPIN1 (Lpin1, Q91ZP3); 1-acyl-sn-glycerol-3-phosphate acyltransferase beta (Agpat2, Q8K3K7); Glycerol-3-phosphate dehydrogenase [NAD(+)], cytoplasmic (Gpd1, P13707)

## Metabolites
Coenzyme A; DG(20:0/14:0/0:0); Dihydroxyacetone phosphate; Eicosanoyl-CoA; Glycerol 3-phosphate; Hydrogen Ion; Isohexadecanoyl-CoA; LPA(20:0/0:0); NAD; NADH; PA(20:0/14:0); Phosphate; TG(20:0/14:0/i-16:0); Tetradecanoyl-CoA; Water

## Reactions and transport
1. NADH + Dihydroxyacetone phosphate + Hydrogen Ion => NAD + Glycerol 3-phosphate; catalyst: Glycerol-3-phosphate dehydrogenase [NAD(+)], cytoplasmic (Gpd1)
2. Eicosanoyl-CoA + Glycerol 3-phosphate => Coenzyme A + LPA(20:0/0:0); catalyst: Glycerol-3-phosphate acyltransferase 1, mitochondrial (Gpam)
3. Transport: LPA(20:0/0:0) [Mitochondrial Outer Membrane] => LPA(20:0/0:0) [Endoplasmic Reticulum Membrane]
4. LPA(20:0/0:0) + Tetradecanoyl-CoA => Coenzyme A + PA(20:0/14:0); catalyst: 1-acyl-sn-glycerol-3-phosphate acyltransferase beta (Agpat2)
5. Water + PA(20:0/14:0) => DG(20:0/14:0/0:0) + Phosphate; catalyst: Phosphatidate phosphatase LPIN1 (Lpin1)
6. Isohexadecanoyl-CoA + DG(20:0/14:0/0:0) => Coenzyme A + TG(20:0/14:0/i-16:0); catalyst: Diacylglycerol O-acyltransferase 1 (Dgat1)

## Linked pathways
Glycolysis via Dihydroxyacetone phosphate

## References
PMID 8944226